De Novo Triacylglycerol Biosynthesis TG(20:0/18:1(9Z)/22:2(13Z,16Z)) (SMP0019104, PW019979)

Organism: Homo sapiens
Category: Metabolite Pathway / Metabolic

Summary:
A triglyceride (TG, triacylglycerol, TAG, or triacylglyceride) is an ester derived from glycerol and three fatty acids. Triglycerides are the main constituents of body fat in humans and other animals, as well as vegetable fat. They are also present in the blood to enable the bidirectional transference of adipose fat and blood glucose from the liver, and are a major component of human skin oils. (Wikipedia) De novo biosynthesis of triglycerides is also known as the phosphatidic acid pathway, and it is mainly associated with the liver and adipose tissue. All membrane-localized enzymes are coloured dark green in the image. First, dihydroxyacetone phosphate (or glycerone phosphate) from glycolysis is used by the cytosolic enzyme glycerol-3-phosphate dehydrogenase [NAD(+)] to synthesize sn-glycerol 3-phosphate. Second, the mitochondrial outer membrane enzyme glycerol-3-phosphate acyltransferase esterifies an acyl-group to the sn-1 position of sn-glycerol 3-phosphate to form 1-acyl-sn-glycerol 3-phosphate (lysophosphatidic acid or LPA). The next three steps are localized to the endoplasmic reticulum membrane. The enzyme 1-acyl-sn-glycerol-3-phosphate acyltransferase converts LPA into phosphatidic acid (1,2-diacyl-sn-glycerol 3-phosphate) by esterifying an acyl-group to the sn-2 position of the glycerol backbone. Next, magnesium-dependent phosphatidate phosphatase catalyzes the conversion of phosphatidic acid into diacylglycerol. Last, the enzyme diacylglycerol O-acyltransferase synthesizes triacylglycerol from diacylglycerol and a fatty acyl-CoA.

Reactions:
1. NADH + Dihydroxyacetone phosphate + Hydrogen Ion => NAD + Glycerol 3-phosphate; enzyme: Glycerol-3-phosphate dehydrogenase [NAD(+)], cytoplasmic (GPD1)
2. Eicosanoyl-CoA + Glycerol 3-phosphate => Coenzyme A + LPA(20:0/0:0); enzyme: Glycerol-3-phosphate acyltransferase 1, mitochondrial (GPAM)
3. LPA(20:0/0:0) + Oleoyl-CoA => Coenzyme A + PA(20:0/18:1(9Z)); enzyme: 1-acyl-sn-glycerol-3-phosphate acyltransferase alpha (AGPAT1)
4. Water + PA(20:0/18:1(9Z)) => DG(20:0/18:1(9Z)/0:0) + Phosphate; enzyme: Phosphatidate phosphatase LPIN1 (LPIN1)
5. DG(20:0/18:1(9Z)/0:0) + Docosadienoyl-CoA => Coenzyme A + TG(20:0/18:1(9Z)/22:2(13Z,16Z)); enzyme: Diacylglycerol O-acyltransferase 1 (DGAT1)

Linked pathways:
Glycolysis via Dihydroxyacetone phosphate

Proteins:
Glycerol-3-phosphate acyltransferase 1, mitochondrial (GPAM, Q9HCL2); Glycerol-3-phosphate dehydrogenase [NAD(+)], cytoplasmic (GPD1, P21695); 1-acyl-sn-glycerol-3-phosphate acyltransferase alpha (AGPAT1, Q99943); Diacylglycerol O-acyltransferase 1 (DGAT1, O75907); Phosphatidate phosphatase LPIN1 (LPIN1, Q14693)

Metabolites:
Coenzyme A; DG(20:0/18:1(9Z)/0:0); Dihydroxyacetone phosphate; Docosadienoyl-CoA; Eicosanoyl-CoA; Glycerol 3-phosphate; Hydrogen Ion; LPA(20:0/0:0); NAD; NADH; Oleoyl-CoA; PA(20:0/18:1(9Z)); Phosphate; TG(20:0/18:1(9Z)/22:2(13Z,16Z)); Water

References:
PMID 18238778, PMID 21873652, PMID 16214399, PMID 8944226, PMID 24549054, PMID 7772607, PMID 14702039, PMID 17974005